Glycerophospholipid metabolism in Helicobacter pylori oki673
Subsystem of 1382925.3 (emmamglass/PATHGENN), a genome-scale metabolic model of Helicobacter pylori oki673. It holds 15 reactions and 10 genes.
The model file names no subsystems; reactions are grouped by the subsystem or pathway that their identifiers have in BiGG, VMH, KEGG or MetaCyc, so a group may be only a fragment of its pathway.
Identifiers like hpye:HPOKI154_04900 are KEGG genes, often of other species, which seem to stand in for this genome's matching genes.

- NAD + Glycerol-3-phosphate <-> NADH + Glycerone-phosphate + H+ in the cytosol. 1.1.1.8-RXN (EC 1.1.1.94), encoded by hpye:HPOKI154_04900.
- NADP + Glycerol-3-phosphate <-> NADPH + H+ + Glycerone-phosphate in the cytosol. Glycerol-3-Phosphate Dehydrogenase (Nad(P)+)-(Nadp) (EC 1.1.1.94), encoded by hpye:HPOKI154_04900.
- H+ + ps_BS <-> Phosphatidylethanolamine + CO2 in the cytosol. Phsophatidyl-L-serine carboxy-lyase (EC 4.1.1.65), encoded by lbj:LBJ_1632 or hpyg:HPOKI673_06855.
- H2O + Phosphatidylethanolamine <-> L-2-Lysophosphatidylethanolamine + Carboxylic acid + H+ in the cytosol. Phosphatidylethanolamine 2-acylhydrolase (EC 3.1.1.4), encoded by hpyg:HPOKI673_02695.
- H2O + ps_BS <-> 2-Acyl-sn-glycero-3-phosphoserine + Carboxylic acid + H+ in the cytosol. Phosphatidylserine 1-acylhydrolase (EC 3.1.1.32), encoded by hpyg:HPOKI673_02695.
- H2O + Phosphatidylethanolamine <-> L-1-Lysophosphatidylethanolamine + Carboxylic acid + H+ in the cytosol. Phosphatidylethanolamine 1-acylhydrolase (EC 3.1.1.32), encoded by hpyg:HPOKI673_02695.
- H2O + Phosphatidylethanolamine <-> H+ + Aminoethanol + 1,2-diacyl-sn-glycerol 3-phosphate in the cytosol. Phosphatidylethanolamine phosphatidohydrolase (EC 3.1.4.4), encoded by hmr:Hipma_0927.
- 1,2-diacyl-sn-glycerol 3-phosphate + CTP <-> PPi + CDP-diacylglycerol in the cytosol. CTP:phosphatidate cytidyltransferase (EC 2.7.7.41), encoded by hpyg:HPOKI673_01165.
- CDP-diacylglycerol + Glycerol-3-phosphate <-> Phosphatidylglycerophosphate + CMP + H+ in the cytosol. CDPdiacylglycerol:sn-glycerol-3-phosphate 3-phosphatidyltransferase (EC 2.7.8.5), encoded by hpye:HPOKI154_02265.
- H2O + Phosphatidylglycerophosphate <-> Phosphate + Phosphatidylglycerol in the cytosol. Phosphatidylglycerophosphate phosphohydrolase (EC 3.1.3.27), encoded by hpyg:HPOKI673_03720.
- 2 Phosphatidylglycerol <-> Glycerol + Cardiolipin in the cytosol. cardiolipin synthase (EC 2.7.8.-), encoded by acit:HPK19_19135.
- H2O + CDP-diacylglycerol <-> CMP + 2 H+ + 1,2-diacyl-sn-glycerol 3-phosphate in the cytosol. CDPdiacylglycerol phosphatidylhydrolase (EC 3.6.1.26), encoded by hpyg:HPOKI673_04420.
- H2O + Lecithin <-> Choline + H+ + 1,2-diacyl-sn-glycerol 3-phosphate in the cytosol. Phosphatidylcholine phosphatidohydrolase (EC 3.1.4.4), encoded by hmr:Hipma_0927.
- Lecithin + H2O <-> 2-Lysolecithin + Fatty acid + H+ in the cytosol. Phosphatidylcholine 2-acylhydrolase (EC 3.1.1.4), encoded by hpyg:HPOKI673_02695.
- H2O + Lecithin <-> 3-Lysolecithin + H+ + Fatty acid in the cytosol. Phosphatidylcholine 1-acylhydrolase (EC 3.1.1.32), encoded by hpyg:HPOKI673_02695.